Bile acid metabolism in Bifidobacterium animalis lactis V9
Subsystem of AGORA 1.03 Bifidobacterium animalis lactis V9, a genome-scale metabolic model of Bifidobacterium animalis lactis V9. It holds 4 reactions and 1 gene.

1. Glycochenodeoxycholate hydrolysis by bile salt hydrolase (EC 3.5.1.24) (GCDCHOLBHSe)
   glycochenodeoxycholate + H2O -> chenodeoxycholate + Glycine + H+  (extracellular space)
   Genes: 573236.3.peg.856

2. Glycocholate hydrolysis by bile salt hydrolase (EC 3.5.1.24) (GCHOLBHSe)
   glycocholate + H2O -> Cholate + Glycine + H+  (extracellular space)
   Genes: 573236.3.peg.856

3. Taurochenodeoxycholate hydrolysis by bile salt hydrolase (EC 3.5.1.24, EC 3.5.1.74) (TCDCHOLBHSe)
   H2O + taurochenodeoxycholate -> chenodeoxycholate + H+ + Taurine  (extracellular space)
   Genes: 573236.3.peg.856

4. Taurocholate hydrolysis by bile salt hydrolase (EC 3.5.1.24) (TCHOLBHSe)
   H2O + taurocholate -> Cholate + H+ + Taurine  (extracellular space)
   Genes: 573236.3.peg.856